AGORA2 Staphylococcus aureus subsp aureus LGA251: Heme synthesis
Organism: Staphylococcus aureus subsp aureus LGA251
10 reactions and 10 genes.

1. glutamate-1-semialdehyde aminotransferase, EC 5.4.3.8
   L-Glutamate 1-semialdehyde <=> 5-Amino-4-oxopentanoate  (cytosol)
   Genes: SARLGA251_RS09605 or SARLGA251_RS08405

2. Porphobilinogen Synthase, EC 4.2.1.24
   2 5-Amino-4-oxopentanoate => 2 H2O + H+ + Porphobilinogen  (cytosol)
   Genes: SARLGA251_RS08410

3. Hydroxymethylbilane Synthase, EC 2.5.1.61, 4.3.1.8
   H2O + 4 Porphobilinogen => Hydroxymethylbilane + 4 Ammonium  (cytosol)
   Genes: SARLGA251_RS08420

4. Uroporphyrinogen-Iii Synthase, EC 4.2.1.75
   Hydroxymethylbilane => H2O + Uroporphyrinogen III  (cytosol)
   Genes: SARLGA251_RS08415

5. Uroporphyrinogen Decarboxylase (Uroporphyrinogen Iii), EC 4.1.1.37
   4 H+ + Uroporphyrinogen III => 4 CO2 + Coproporphyrinogen III  (cytosol)
   Genes: SARLGA251_RS09295

6. Coproporphyrinogen Oxidase (O2 Required), EC 1.3.3.3
   Coproporphyrinogen III + 2 H+ + O2 => 2 CO2 + 2 H2O + Protoporphyrinogen IX  (cytosol)
   Genes: SARLGA251_RS08015

7. protoporphyrin hydrolase, EC 1.3.3.4
   3 O2 + 2 Protoporphyrinogen IX => 6 H2O + 2 Protoporphyrin  (cytosol)
   Genes: SARLGA251_RS09285

8. Ferrochelatase, Cytosol
   Fe2+ + Protoporphyrin => 2 H+ + Protoheme  (cytosol)
   Genes: SARLGA251_RS09290

9. Heme O synthase, EC 2.5.1.-
   Farnesyl diphosphate + H2O + Protoheme => Heme O + Diphosphate  (cytosol)
   Genes: SARLGA251_RS05545

10. uroporphyrinogen decarboxylase (uroporphyrinogen I), EC 4.1.1.37
   UroporphyrinogenI + 4 H+ => 4 CO2 + Coproporphyrinogen I  (cytosol)
   Genes: SARLGA251_RS09295

Genes: SARLGA251_RS08015, SARLGA251_RS09290, SARLGA251_RS09605, SARLGA251_RS08405, SARLGA251_RS05545, SARLGA251_RS08420, SARLGA251_RS08410, SARLGA251_RS09285, SARLGA251_RS08415, SARLGA251_RS09295